Vitamins and Cofactor Biosynthesis in Anaerobutyricum hallii DSM 3353
Subsystem of Eubacterium hallii DSM 3353 (cgj-tang/MAMBO_MCMC_run), a genome-scale metabolic model of Anaerobutyricum hallii DSM 3353. It holds 8 reactions and 7 genes.
The model file names no subsystems; reactions are grouped by the subsystem or pathway that their identifiers have in BiGG, VMH, KEGG or MetaCyc, so a group may be only a fragment of its pathway.

1. adenosylcobinamide-phosphate synthase (ADCPS1), EC 6.3.1.10
   adenosyl-cobyric acid + 1-Aminopropan-2-ol + ATP -> Adenosyl cobinamide + ADP + H+ + phosphate  (cytosol)
   Genes: 0000000.0.peg.9

2. adenosylcobinamide-phosphate synthase (ADCPS2), EC 6.3.1.10
   adenosyl-cobyric acid + D-1-Aminopropan-2-ol O-phosphate + ATP -> Adenosyl cobinamide phosphate + ADP + H+ + phosphate  (cytosol)
   Genes: 0000000.0.peg.9

3. precorrin-4 C11-methyltransferase (CPC4MT), EC 2.1.1.133
   S-Adenosyl-L-methionine + cobalt-precorrin 4 -> S-Adenosyl-L-homocysteine + cobalt-precorrin 5 + H+  (cytosol)
   Genes: 0000000.0.peg.22

4. precorrin-5 C1-methyltransferase (CPC5MT), EC 2.1.1.-
   S-Adenosyl-L-methionine + cobalt-precorrin 5 + H2O -> acetaldehyde + S-Adenosyl-L-homocysteine + cobalt-precorrin 6 + H+  (cytosol)
   Genes: 0000000.0.peg.15

5. precorrin-6Y C5,15-methyltransferase (decarboxylating) (CPC6MT), EC 2.1.1.132
   2 S-Adenosyl-L-methionine + cobalt-dihydro-precorrin 6 -> 2 S-Adenosyl-L-homocysteine + CO2 + cobalt-precorrin 8 + H+  (cytosol)
   Genes: 0000000.0.peg.14

6. precorrin-8X methylmutase (CPC8MM), EC 5.4.1.2
   cobalt-precorrin 8 <-> Cobyrinate  (cytosol)
   Genes: 0000000.0.peg.16

7. Cob(II)yrinate a,c-diamide synthase (glutamine-hydrolysing) (CYRDAS), EC 6.3.1.-
   2 ATP + Cobyrinate + 2 L-glutamine + H2O -> 2 ADP + Cob(II)yrinate a,c diamide + 2 L-glutamate(1-) + H+ + Diphosphate  (cytosol)
   Genes: 0000000.0.peg.10

8. cob(II)yrinic acid a,c-diamide reductase (CYRDAR), EC 1.16.8.1
   2 Cob(II)yrinate a,c diamide + NADH -> 2 Cob(I)yrinate a,c diamide + H+ + NAD+  (cytosol)
   Genes: 411469.3.peg.10